One subsystem of 2702.434 (emmamglass/bacterialvaginosis_interactions), a genome-scale metabolic model of Gardnerella vaginalis: 8 reactions and 6 genes.
The model file names no subsystems; reactions are grouped by the subsystem or pathway that their identifiers have in BiGG, VMH, KEGG or MetaCyc, so a group may be only a fragment of its pathway.
The model names genes by KEGG entries, such as gvh:HMPREF9231_1087. These are probably homologs, not this organism's own genes.

1. Udp-N-Acetylmuramoyl-L-Alanyl-D-Glutamyl-L-Lysine:Alanyl-D-Alanine Ligase (Adp-Forming), EC 6.3.2.10
   UDP-N-acetylmuramoyl-L-alanyl-D-glutamyl-L-lysine + ATP + Ala-Ala <=> UDP-N-acetylmuramoyl-L-alanyl-D-glutamyl-L-lysyl-D-alanyl-D-alanine + ADP + Phosphate + H+  (cytosol)
   Genes: gvh:HMPREF9231_1087 or slac:SKTS_14590

2. Undecaprenyl-diphosphate phosphohydrolase, EC 3.6.1.27
   Bactoprenyl diphosphate + H2O => Phosphate + 2 H+ + Undecaprenylphosphate  (cytosol)
   Genes: lje:BUE77_02575

3. Udpmurac(Oyl-L-Ala-D-Gamma-Glu-L-Lys-D-Ala-D-Ala):Undecaprenyl-Phosphate Phospho-N-Acetylmuramoyl-Pentapeptide-Transferase, EC 2.7.8.13
   Undecaprenylphosphate + UDPMurAc(oyl-L-Ala-D-gamma-Glu-L-Lys-D-Ala-D-Ala) <=> MurAc(oyl-L-Ala-D-gamma-Glu-L-Lys-D-Ala-D-Ala)-diphospho- undecaprenol + UMP  (cytosol)
   Genes: gvh:HMPREF9231_1086

4. Udp-N-Acetylmuramoyl-L-Alanyl-Gamma-D-Glutamyl-Meso-2,6-Diaminopimeloyl-D-Alanyl-D-Alanine:Undecaprenyl-Phosphate Phospho-N-Acetylmuramoyl-Pentapeptide-Transferase, EC 2.7.8.13
   UDP-N-acetylmuramoyl-L-alanyl-D-glutamyl-6-carboxy-L-lysyl-D-alanyl- D-alanine + Undecaprenylphosphate <=> Undecaprenyl-diphospho-N-acetylmuramoyl-L-alanyl-D-glutamyl-meso-2-6-diaminopimeloyl-D-alanyl-D-alanine + UMP  (cytosol)
   Genes: gvh:HMPREF9231_1086

5. Udp-N-Acetyl-D-Glucosamine:Undecaprenyl-Diphospho-N-Acetylmuramoyl-L-Alanyl-Gamma-D-Glutamyl-Meso-2,6-Diaminopimeloyl-D-Alanyl-D-Alanine 4-Beta-N-Acetylglucosaminlytransferase, EC 2.4.1.227
   Undecaprenyl-diphospho-N-acetylmuramoyl-L-alanyl-D-glutamyl-meso-2-6-diaminopimeloyl-D-alanyl-D-alanine + UDP-N-acetylglucosamine <=> Undecaprenyl-diphospho-N-acetylmuramoyl--N-acetylglucosamine-L-ala-D-glu-meso-2-6-diaminopimeloyl-D-ala-D-ala + UDP  (cytosol)
   Genes: gvh:HMPREF9231_1083 or lxy:O159_16300

6. Udp-N-Acetyl-D-Glucosamine:N-Acetyl-Alpha-D-Muramyl(Oyl-L-Ala-Gamma-D-Glu-L-Lys-D-Ala-D-Ala)-Diphosphoundecaprenol 4-Beta-N-Acetylglucosaminlytransferase, EC 2.4.1.227
   UDP-N-acetylglucosamine + MurAc(oyl-L-Ala-D-gamma-Glu-L-Lys-D-Ala-D-Ala)-diphospho- undecaprenol <=> Undecaprenyl-diphospho-N-acetylmuramoyl-(N-acetylglucosamine)-L-alanyl-gamma-D-glutamyl-L-lysyl-D-alanyl-D-alanine + UDP  (cytosol)
   Genes: gvh:HMPREF9231_1083 or lxy:O159_16300

7. UDP-N-acetylmuramoyl-L-alanyl-D-glutamate:L-lysine ligase, EC 6.3.2.7
   ATP + L-Lysine + UDP-N-acetylmuramoyl-L-alanyl-D-glutamate => UDP-N-acetylmuramoyl-L-alanyl-gamma-D-glutamyl-L-lysine + ADP + Phosphate + H+  (cytosol)

8. UDP-N-acetylmuramoyl-L-alanyl-D-glutamyl-L-lysine:alanyl-D-alanine, EC 6.3.2.10
   UDP-N-acetylmuramoyl-L-alanyl-gamma-D-glutamyl-L-lysine + ATP + Ala-Ala => UDPMurAc(oyl-L-Ala-D-gamma-Glu-L-Lys-D-Ala-D-Ala) + ADP + Phosphate + H+  (cytosol)

Subsystem: Peptidoglycan biosynthesis